One subsystem of Enterococcus faecalis ATCC 29212 (maitevs/proyecto_redes), a genome-scale metabolic model of Enterococcus faecalis ATCC 29212: 4 reactions and 8 genes.
The model file names no subsystems; reactions are grouped by the subsystem or pathway that their identifiers have in BiGG, VMH, KEGG or MetaCyc, so a group may be only a fragment of its pathway.

1. Alanyl Aminopeptidase (Cys-Gly), EC 3.4.11.1, 3.4.11.2, 3.4.11.23
   L-cysteinylglycine + H2O → L-cysteine + Glycine  (cytosol)
   Genes: BQ6123_RS10005 or BQ6123_RS05190

2. Cysteine Desulfhydrase, EC 4.4.1.1, 4.4.1.28, 4.4.1.8
   L-cysteine + H2O → Hydrosulfide + Ammonium + Pyruvate  (cytosol)
   Genes: BQ6123_RS07615 or BQ6123_RS12070 or BQ6123_RS13685

3. Cysteine synthase, EC 2.5.1.47, 2.5.1.65
   O-Acetylserine + Hydrosulfide → Acetate + L-cysteine + H+  (cytosol)
   Genes: 1201292_3_321_5_peg or 1201292_3_322_5_peg or 1201292_3_3284_8_peg

4. 3', 5'-Bisphosphate Nucleotidase, EC 3.1.3.7, 3.1.3.97
   H2O + Adenosine 3,5-bismonophosphate(4-) → AMP + phosphate  (cytosol)

Genes: 1201292_3_321_5_peg, 1201292_3_322_5_peg, 1201292_3_3284_8_peg, BQ6123_RS10005, BQ6123_RS05190, BQ6123_RS07615, BQ6123_RS12070, BQ6123_RS13685

Subsystem: Cysteine Metabolism